# Microbial metabolism in diverse environments - Desulfocurvibacter africanus subsp. africanus
KEGG pathway daf01120
Organism: Desulfocurvibacter africanus subsp. africanus (Prokaryotes > Bacteria > Thermodesulfobacteriota > Desulfocurvibacter)
Genes are placed on KEGG's reference pathway by orthology. The organism may not use every step.
Only part of this genome's gene assignments is listed here.
Class: Pathway map

Pentose phosphate pathway, non-oxidative phase, fructose-6P => ribose-5P (module M00007, complete in this genome):
1) D-Fructose 6-phosphate + D-Glyceraldehyde 3-phosphate <=> D-Erythrose 4-phosphate + D-Xylulose 5-phosphate (R01067, EC 2.2.1.1). Catalysed by transketolase: Desaf_2455.
2) D-Erythrose 4-phosphate + D-Fructose 6-phosphate <=> Sedoheptulose 7-phosphate + D-Glyceraldehyde 3-phosphate. Reaction R08575.
3) Sedoheptulose 7-phosphate + D-Glyceraldehyde 3-phosphate <=> D-Ribose 5-phosphate + D-Xylulose 5-phosphate (R01641, EC 2.2.1.1). Catalysed by transketolase: Desaf_2455.
4) D-Xylulose 5-phosphate <=> D-Ribulose 5-phosphate. Reaction R01529.
5) D-Ribulose 5-phosphate <=> D-Ribose 5-phosphate. D-Ribose 5-phosphate <=> D-Ribulose 5-phosphate (R01056, EC 5.3.1.6). Catalysed by ribose 5-phosphate isomerase A: Desaf_0306; ribose 5-phosphate isomerase B: Desaf_2092.

Pentose phosphate pathway (Pentose phosphate cycle) (module M00004, partly present):
1) beta-D-Glucose 6-phosphate <=> D-Glucono-1,5-lactone 6-phosphate. Reaction R02736 or R10907.
2) D-Glucono-1,5-lactone 6-phosphate <=> 6-Phospho-D-gluconate. Reaction R02035.
3) 6-Phospho-D-gluconate <=> D-Ribulose 5-phosphate. 6-Phospho-D-gluconate + NADP+ <=> D-Ribulose 5-phosphate + CO2 + NADPH + H+ (R01528, EC 1.1.1.44). Catalysed by 6-phosphogluconate dehydrogenase: Desaf_0287, Desaf_2530. Alternatively: 6-Phospho-D-gluconate + NAD+ <=> D-Ribulose 5-phosphate + CO2 + NADH + H+ (R10221, EC 1.1.1.343). Catalysed by 6-phosphogluconate dehydrogenase: Desaf_0287, Desaf_2530.
4) D-Ribulose 5-phosphate <=> D-Xylulose 5-phosphate. Reaction R01529.
5) From the product of step 3: D-Ribulose 5-phosphate <=> D-Ribose 5-phosphate. Reaction R01056 (Desaf_0306, Desaf_2092), as in step 5 of module M00007.
6) D-Ribose 5-phosphate + D-Xylulose 5-phosphate <=> Sedoheptulose 7-phosphate + D-Glyceraldehyde 3-phosphate. Reaction R01641 (Desaf_2455), as in step 3 of module M00007.
7) Sedoheptulose 7-phosphate + D-Glyceraldehyde 3-phosphate <=> D-Erythrose 4-phosphate + D-Fructose 6-phosphate. Reaction R08575.
8) D-Erythrose 4-phosphate + D-Xylulose 5-phosphate <=> D-Fructose 6-phosphate + D-Glyceraldehyde 3-phosphate. Reaction R01067 (Desaf_2455), as in step 1 of module M00007.
9) D-Fructose 6-phosphate <=> alpha-D-Glucose 6-phosphate. Reaction R13199.
10) alpha-D-Glucose 6-phosphate <=> beta-D-Glucose 6-phosphate. Reaction R02739.

Further reactions:
Succinate <=> Fumarate. Quinone + Succinate <=> Hydroquinone + Fumarate (R02164, EC 1.3.5.1). Catalysed by succinate dehydrogenase flavoprotein subunit: Desaf_1687.
Acetyl-CoA <=> Pyruvate. 2 Reduced ferredoxin + Acetyl-CoA + CO2 + 2 H+ <=> 2 Oxidized ferredoxin + Pyruvate + CoA (R01196, EC 1.2.7.1, 1.2.7.11). Catalysed by 2-oxoglutarate/2-oxoacid ferredoxin oxidoreductase subunit alpha: Desaf_1086, Desaf_3716; 2-oxoglutarate/2-oxoacid ferredoxin oxidoreductase subunit beta: Desaf_1087, Desaf_3715; pyruvate-ferredoxin/flavodoxin oxidoreductase: Desaf_2186.
Acetyl-CoA <=> Pyruvate. Pyruvate + CoA + Oxidized flavodoxin <=> Acetyl-CoA + CO2 + Reduced flavodoxin (R10866, EC 1.2.8.1). Catalysed by pyruvate-ferredoxin/flavodoxin oxidoreductase: Desaf_2186.
Pyruvate <=> Phosphoenolpyruvate. ATP + Pyruvate + H2O <=> AMP + Phosphoenolpyruvate + Orthophosphate (R00199, EC 2.7.9.2). Catalysed by pyruvate, water dikinase: Desaf_0721, Desaf_3337.
Succinyl-CoA <=> 2-Oxoglutarate. 2 Reduced ferredoxin + Succinyl-CoA + CO2 + 2 H+ <=> 2 Oxidized ferredoxin + 2-Oxoglutarate + CoA (R01197, EC 1.2.7.11, 1.2.7.3). Catalysed by 2-oxoglutarate/2-oxoacid ferredoxin oxidoreductase subunit alpha: Desaf_1086, Desaf_3716; 2-oxoglutarate/2-oxoacid ferredoxin oxidoreductase subunit beta: Desaf_1087, Desaf_3715.
Isocitrate <=> cis-Aconitate. Isocitrate <=> cis-Aconitate + H2O (R01900, EC 4.2.1.3). Catalysed by aconitate hydratase: Desaf_0345.
cis-Aconitate <=> Citrate. Citrate <=> cis-Aconitate + H2O (R01325, EC 4.2.1.3). Catalysed by aconitate hydratase: Desaf_0345.
Oxaloacetate + Acetyl-CoA <=> Citrate. Citrate + CoA <=> Acetyl-CoA + H2O + Oxaloacetate (R00351, EC 2.3.3.3). Catalysed by citrate (Re)-synthase: Desaf_0832.
3-Phospho-D-glycerate <=> 3-Phospho-D-glyceroyl phosphate. ATP + 3-Phospho-D-glycerate <=> ADP + 3-Phospho-D-glyceroyl phosphate (R01512, EC 2.7.2.3). Catalysed by phosphoglycerate kinase: Desaf_3085.
3-Phospho-D-glyceroyl phosphate <=> D-Glyceraldehyde 3-phosphate. D-Glyceraldehyde 3-phosphate + Orthophosphate + NAD+ <=> 3-Phospho-D-glyceroyl phosphate + NADH + H+ (R01061, EC 1.2.1.12). Catalysed by glyceraldehyde 3-phosphate dehydrogenase (phosphorylating): Desaf_0187, Desaf_2392.
D-Glyceraldehyde 3-phosphate + Glycerone phosphate <=> D-Fructose 1,6-bisphosphate. D-Fructose 1,6-bisphosphate <=> Glycerone phosphate + D-Glyceraldehyde 3-phosphate (R01068, EC 4.1.2.13). Catalysed by fructose-bisphosphate aldolase / 2-amino-3,7-dideoxy-D-threo-hept-6-ulosonate synthase: Desaf_1881.
Phenylacetic acid <=> Phenylacetyl-CoA. ATP + Phenylacetic acid + CoA <=> AMP + Diphosphate + Phenylacetyl-CoA (R02539, EC 6.2.1.30). Catalysed by phenylacetate-CoA ligase: Desaf_0400, Desaf_3668.
Coenzyme M 7-mercaptoheptanoylthreonine-phosphate heterodisulfide <=> Coenzyme B + Coenzyme M. Coenzyme B + Coenzyme M + 2 Oxidized ferredoxin <=> Coenzyme M 7-mercaptoheptanoylthreonine-phosphate heterodisulfide + 2 Reduced ferredoxin + 2 H+ (R11931, EC 1.8.7.3). Catalysed by heterodisulfide reductase subunit B2: Desaf_1861, Desaf_2882.
Coenzyme M 7-mercaptoheptanoylthreonine-phosphate heterodisulfide <=> Coenzyme B + Coenzyme M. Coenzyme B + Coenzyme M + 2 Coenzyme F420 + 2 Reduced ferredoxin + 2 H+ <=> Coenzyme M 7-mercaptoheptanoylthreonine-phosphate heterodisulfide + 2 Reduced coenzyme F420 + 2 Oxidized ferredoxin (R11928, EC 1.8.98.4). Catalysed by heterodisulfide reductase subunit B2: Desaf_1861, Desaf_2882.
Coenzyme M 7-mercaptoheptanoylthreonine-phosphate heterodisulfide <=> Coenzyme B + Coenzyme M. Coenzyme B + Coenzyme M + 2 Reduced ferredoxin + 2 H+ <=> Coenzyme M 7-mercaptoheptanoylthreonine-phosphate heterodisulfide + 2 Oxidized ferredoxin + 2 Hydrogen (R11943, EC 1.8.98.5). Catalysed by heterodisulfide reductase subunit B2: Desaf_1861, Desaf_2882; F420-non-reducing hydrogenase large subunit: Desaf_1384; F420-non-reducing hydrogenase small subunit: Desaf_1385.
Coenzyme M 7-mercaptoheptanoylthreonine-phosphate heterodisulfide <=> Coenzyme B + Coenzyme M. Coenzyme B + Coenzyme M + 2 Reduced ferredoxin + 2 CO2 + 2 H+ <=> Coenzyme M 7-mercaptoheptanoylthreonine-phosphate heterodisulfide + 2 Oxidized ferredoxin + 2 Formate (R11944, EC 1.8.98.6). Catalysed by formate dehydrogenase (coenzyme F420) beta subunit: Desaf_1864; heterodisulfide reductase subunit B2: Desaf_1861, Desaf_2882.
Acetyl phosphate <=> Acetyl-CoA. Acetyl-CoA + Orthophosphate <=> CoA + Acetyl phosphate (R00230, EC 2.3.1.8). Catalysed by phosphate acetyltransferase: Desaf_2181.
Acetate <=> Acetyl-CoA. ATP + Acetate + CoA <=> AMP + Diphosphate + Acetyl-CoA (R00235, EC 6.2.1.1). Catalysed by acetyl-CoA synthetase: Desaf_0322.
CO2 <=> CO. CO + H2O + 2 Oxidized ferredoxin <=> CO2 + 2 Reduced ferredoxin + 2 H+ (R07157, EC 1.2.7.4). Catalysed by anaerobic carbon-monoxide dehydrogenase iron sulfur subunit: Desaf_3077.
Sulfate <=> Adenylyl sulfate. ATP + Sulfate <=> Diphosphate + Adenylyl sulfate (R00529, EC 2.7.7.4). Catalysed by sulfate adenylyltransferase: Desaf_2972.
Sulfite <=> Hydrogen sulfide. Hydrogen sulfide + 3 NADP+ + 3 H2O <=> Sulfite + 3 NADPH + 3 H+ (R00858, EC 1.8.1.2). Catalysed by anaerobic sulfite reductase subunit C: Desaf_0967.
Adenylyl sulfate <=> Sulfite. AMP + Sulfite + FAD <=> Adenylyl sulfate + FADH2 (R08553, EC 1.8.99.2). Catalysed by adenylylsulfate reductase, subunit A: Desaf_0338.
Nitrite <=> Ammonia. Ammonia + 2 H2O + 6 Ferricytochrome c <=> Nitrite + 6 Ferrocytochrome c + 6 H+ (R05712, EC 1.7.2.2). Catalysed by cytochrome c nitrite reductase small subunit: Desaf_1049.
Acetaldehyde <=> Acetate. Acetaldehyde + NAD+ + H2O <=> Acetate + NADH + H+ (R00710, EC 1.2.1.3). Catalysed by aldehyde dehydrogenase (NAD+): Desaf_1265.
Acetylene <=> Ethylene. Acetylene + Reduced ferredoxin + 2 H+ + ATP + H2O <=> Ethylene + Oxidized ferredoxin + ADP + Orthophosphate (R05496, EC 1.18.6.1). Catalysed by nitrogenase molybdenum-iron protein beta chain: Desaf_0769.
Glycolate <=> Glyoxylate. Glycolate + Oxygen <=> Glyoxylate + Hydrogen peroxide (R00475, EC 1.1.3.15). Catalysed by glycolate dehydrogenase FAD-linked subunit: Desaf_3657; glycolate dehydrogenase iron-sulfur subunit: Desaf_2182.
Glycolate <=> Glyoxylate. Glycolate + Acceptor <=> Glyoxylate + Reduced acceptor (R00476, EC 1.1.99.14). Catalysed by glycolate dehydrogenase FAD-linked subunit: Desaf_3657; glycolate dehydrogenase iron-sulfur subunit: Desaf_2182.
(S)-Malate <=> Glyoxylate. (S)-Malate + CoA <=> Acetyl-CoA + H2O + Glyoxylate (R00472, EC 2.3.3.9). Catalysed by malate synthase: Desaf_1719.
Pyruvate <=> Phosphoenolpyruvate. ATP + Pyruvate <=> ADP + Phosphoenolpyruvate (R00200, EC 2.7.1.40). Catalysed by pyruvate kinase: Desaf_3687.
L-Glutamate <=> L-Glutamyl-tRNA(Glu). tRNA(Glu) + L-Glutamate + ATP <=> L-Glutamyl-tRNA(Glu) + Diphosphate + AMP (R05578, EC 6.1.1.17). Catalysed by glutamyl-tRNA synthetase: Desaf_1207, Desaf_2369.
(S)-4-Amino-5-oxopentanoate <=> 5-Aminolevulinate. 5-Aminolevulinate <=> (S)-4-Amino-5-oxopentanoate (R02272, EC 5.4.3.8). Catalysed by glutamate-1-semialdehyde 2,1-aminomutase: Desaf_1776.
Hydroxymethylbilane <=> Uroporphyrinogen III. Hydroxymethylbilane <=> Uroporphyrinogen III + H2O (R03165, EC 4.2.1.75). Catalysed by uroporphyrinogen III methyltransferase / synthase: Desaf_1011.
Uroporphyrinogen III <=> Precorrin 2. 2 S-Adenosyl-L-methionine + Uroporphyrinogen III <=> 2 S-Adenosyl-L-homocysteine + Precorrin 2 (R03194, EC 2.1.1.107). Catalysed by uroporphyrinogen III methyltransferase / synthase: Desaf_1011.
Glycerone phosphate <=> Methylglyoxal. Glycerone phosphate <=> Methylglyoxal + Orthophosphate (R01016, EC 4.2.3.3). Catalysed by methylglyoxal synthase: Desaf_0787.
D-Ribose 5-phosphate <=> 5-Phospho-alpha-D-ribose 1-diphosphate. ATP + D-Ribose 5-phosphate <=> AMP + 5-Phospho-alpha-D-ribose 1-diphosphate (R01049, EC 2.7.6.1). Catalysed by ribose-phosphate pyrophosphokinase: Desaf_2308.
Hydrogen sulfide + O-Acetyl-L-serine <=> Acetate + L-Cysteine. O-Acetyl-L-serine + Hydrogen sulfide <=> L-Cysteine + Acetate (R00897, EC 2.5.1.47). Catalysed by cysteine synthase: Desaf_1274.
4-Hydroxybenzoate <=> Phenol. 4-Hydroxybenzoate <=> Phenol + CO2 (R01238, EC 4.1.1.61). Catalysed by flavin prenyltransferase: Desaf_3028.
Formate <=> CO2. Formate + NAD+ <=> H+ + CO2 + NADH (R00519, EC 1.17.1.9). Catalysed by formate dehydrogenase major subunit: Desaf_0420, Desaf_1800; formate dehydrogenase iron-sulfur subunit: Desaf_0419.
Formate <=> CO2. Formate + Coenzyme F420 <=> CO2 + Reduced coenzyme F420 (R10797, EC 1.17.98.3). Catalysed by formate dehydrogenase (coenzyme F420) beta subunit: Desaf_1864.
Coenzyme F420 <=> Reduced coenzyme F420. Coenzyme F420 + Hydrogen <=> Reduced coenzyme F420 (R03025, EC 1.12.98.1). Catalysed by coenzyme F420 hydrogenase subunit delta: Desaf_1040.
Xanthine <=> Urate. Xanthine + NAD+ + H2O <=> Urate + NADH + H+ (R02103, EC 1.17.1.4). Catalysed by xanthine dehydrogenase YagR molybdenum-binding subunit: Desaf_2569; xanthine dehydrogenase YagT iron-sulfur-binding subunit: Desaf_2567.
3'-Phosphoadenylyl sulfate <=> Adenylyl sulfate. 3'-Phosphoadenylyl sulfate + H2O <=> Adenylyl sulfate + Orthophosphate (R00508, EC 3.1.3.7). Catalysed by 3'(2'), 5'-bisphosphate nucleotidase: Desaf_1715.
Hydrogen sulfide <=> Sulfite. Sulfite + 3 NADH + 3 H+ <=> Hydrogen sulfide + 3 NAD+ + 3 H2O (R10146). Catalysed by anaerobic sulfite reductase subunit C: Desaf_0967.
Nitrogen <=> Ammonia. 16 ATP + Nitrogen + 8 Reduced ferredoxin + 8 H+ + 16 H2O <=> 16 Orthophosphate + 16 ADP + 8 Oxidized ferredoxin + 2 Ammonia + Hydrogen (R05185, EC 1.18.6.1). Catalysed by nitrogenase molybdenum-iron protein beta chain: Desaf_0769.
D-Glucose 1-phosphate <=> UDP-glucose. UTP + D-Glucose 1-phosphate <=> Diphosphate + UDP-glucose (R00289, EC 2.7.7.9). Catalysed by UTP--glucose-1-phosphate uridylyltransferase: Desaf_0875, Desaf_3280.
UDP-glucose <=> UDP-glucuronate. UDP-glucose + H2O + 2 NAD+ <=> UDP-glucuronate + 2 NADH + 2 H+ (R00286, EC 1.1.1.22). Catalysed by UDPglucose 6-dehydrogenase: Desaf_2725.
D-Fructose 1-phosphate <=> Glycerone phosphate. D-Fructose 1-phosphate <=> Glycerone phosphate + D-Glyceraldehyde (R02568, EC 4.1.2.13). Catalysed by fructose-bisphosphate aldolase / 2-amino-3,7-dideoxy-D-threo-hept-6-ulosonate synthase: Desaf_1881.
beta-D-Glucose <=> D-Glucono-1,5-lactone. beta-D-Glucose + NAD+ <=> D-Glucono-1,5-lactone + NADH + H+ (R01520, EC 1.1.1.47). Catalysed by glucose 1-dehydrogenase: Desaf_0077.
beta-D-Glucose <=> D-Glucono-1,5-lactone. beta-D-Glucose + NADP+ <=> D-Glucono-1,5-lactone + NADPH + H+ (R01521, EC 1.1.1.47). Catalysed by glucose 1-dehydrogenase: Desaf_0077.
beta-D-Glucose <=> beta-D-Glucose 6-phosphate. ATP + beta-D-Glucose <=> ADP + beta-D-Glucose 6-phosphate (R01600, EC 2.7.1.2). Catalysed by glucokinase: Desaf_1509.
alpha-D-Glucose <=> alpha-D-Glucose 6-phosphate. ATP + alpha-D-Glucose <=> ADP + alpha-D-Glucose 6-phosphate (R01786, EC 2.7.1.2). Catalysed by glucokinase: Desaf_1509.
D-Glucose 1-phosphate <=> alpha-D-Glucose 6-phosphate (R00959, EC 5.4.2.2). Catalysed by phosphoglucomutase: Desaf_0487; phosphomannomutase / phosphoglucomutase: Desaf_2414.
O-Phospho-L-homoserine <=> L-Threonine. O-Phospho-L-homoserine + H2O <=> L-Threonine + Orthophosphate (R01466, EC 4.2.3.1). Catalysed by threonine synthase: Desaf_3212.
L-Threonine <=> Glycine. L-Threonine <=> Glycine + Acetaldehyde (R00751, EC 4.1.2.48). Catalysed by threonine aldolase: Desaf_0563.
L-Homoserine <=> L-Aspartate 4-semialdehyde. L-Homoserine + NAD+ <=> L-Aspartate 4-semialdehyde + NADH + H+ (R01773, EC 1.1.1.3). Catalysed by homoserine dehydrogenase: Desaf_2664.
L-Homoserine <=> L-Aspartate 4-semialdehyde. L-Homoserine + NADP+ <=> L-Aspartate 4-semialdehyde + NADPH + H+ (R01775, EC 1.1.1.3). Catalysed by homoserine dehydrogenase: Desaf_2664.
(S)-Lactate <=> Pyruvate. (S)-Lactate + NAD+ <=> Pyruvate + NADH + H+ (R00703, EC 1.1.1.27). Catalysed by L-lactate dehydrogenase: Desaf_0594.
N-Succinyl-LL-2,6-diaminoheptanedioate <=> LL-2,6-Diaminoheptanedioate. N-Succinyl-LL-2,6-diaminoheptanedioate + H2O <=> Succinate + LL-2,6-Diaminoheptanedioate (R02734, EC 3.5.1.18). Catalysed by succinyl-diaminopimelate desuccinylase: Desaf_2711.
meso-2,6-Diaminoheptanedioate <=> L-Lysine. meso-2,6-Diaminoheptanedioate <=> L-Lysine + CO2 (R00451, EC 4.1.1.20). Catalysed by diaminopimelate decarboxylase: Desaf_3042.
L-Fuculose 1-phosphate <=> (S)-Lactaldehyde + Glycerone phosphate. L-Fuculose 1-phosphate <=> Glycerone phosphate + (S)-Lactaldehyde (R02262, EC 4.1.2.17). Catalysed by L-fuculose-phosphate aldolase: Desaf_0591.
D-Allose 6-phosphate <=> D-Allulose 6-phosphate (R09030, EC 5.3.1.6). Catalysed by ribose 5-phosphate isomerase B: Desaf_2092.
N-Succinyl-LL-2,6-diaminoheptanedioate <=> N-Succinyl-2-L-amino-6-oxoheptanedioate. N-Succinyl-LL-2,6-diaminoheptanedioate + 2-Oxoglutarate <=> N-Succinyl-2-L-amino-6-oxoheptanedioate + L-Glutamate (R04475, EC 2.6.1.17). Catalysed by acetylornithine/N-succinyldiaminopimelate aminotransferase: Desaf_0157.
Chloroacetaldehyde <=> Chloroacetic acid. Chloroacetaldehyde + NAD+ + H2O <=> Chloroacetic acid + NADH + H+ (R05286, EC 1.2.1.3). Catalysed by aldehyde dehydrogenase (NAD+): Desaf_1265.
trans-3-Chloroallyl aldehyde <=> trans-3-Chloroacrylic acid. trans-3-Chloroallyl aldehyde + H2O <=> trans-3-Chloroacrylic acid + 2 H+ (R05237, EC 1.2.1.3). Catalysed by aldehyde dehydrogenase (NAD+): Desaf_1265.
cis-3-Chloroallyl aldehyde <=> cis-3-Chloroacrylic acid. cis-3-Chloroallyl aldehyde + H2O <=> cis-3-Chloroacrylic acid + 2 H+ (R05238, EC 1.2.1.3). Catalysed by aldehyde dehydrogenase (NAD+): Desaf_1265.
2,4-Diamino-6-nitrotoluene <=> 2,4-Diamino-6-hydroxylaminotoluene (R08034, EC 1.12.99.6). Catalysed by anaerobic carbon-monoxide dehydrogenase iron sulfur subunit: Desaf_3077; hydrogenase small subunit: Desaf_3131.

Modules complete in this genome:
Pentose phosphate pathway, non-oxidative phase, fructose-6P => ribose-5P (M00007)
Phosphate acetyltransferase-acetate kinase pathway, acetyl-CoA => acetate (M00579)
